One subsystem of AGORA2 Desulfovibrio sp 6 1 46AFAA, a genome-scale metabolic model of Desulfovibrio sp 6 1 46AFAA, version 2.01: 249 reactions.

1. meso-2,6-Diaminoheptanedioate diffusion extracellular to periplasm
   meso-2,6-Diaminoheptanedioate [extracellular space] ⇌ meso-2,6-Diaminoheptanedioate [periplasm]

2. meso-2,6-Diaminoheptanedioate transport via proton symport, reversible, periplasmatic
   meso-2,6-Diaminoheptanedioate [periplasm] + H+ [periplasm] ⇌ meso-2,6-Diaminoheptanedioate [cytosol] + H+ [cytosol]

3. 7-Aminoclonazepam diffusion extracellular to periplasm
   7-Aminoclonazepam [extracellular space] ⇌ 7-Aminoclonazepam [periplasm]

4. 7-Aminoclonazepam transport, reversible, hypothetical reaction, periplasmatic
   7-Aminoclonazepam [periplasm] ⇌ 7-Aminoclonazepam [cytosol]

5. acetaldehyde diffusion extracellular to periplasm
   Acetaldehyde [extracellular space] ⇌ Acetaldehyde [periplasm]

6. Acetaldehyde Reversible Transport, periplasmatic
   Acetaldehyde [periplasm] ⇌ Acetaldehyde [cytosol]

7. N-acetyl-D-glucosamine diffusion extracellular to periplasm
   N-acetyl-D-glucosamine [extracellular space] ⇌ N-acetyl-D-glucosamine [periplasm]

8. N-Acetyl-D-glucosamine transport via PEP:Pyr PTS, periplasmatic
   N-acetyl-D-glucosamine [periplasm] + Phosphoenolpyruvate [cytosol] → N-acetyl-D-glucosamine 6-phosphate(2-) [cytosol] + Pyruvate [cytosol]

9. acetate diffusion extracellular to periplasm
   Acetate [extracellular space] ⇌ Acetate [periplasm]

10. acetate transporter, periplasmatic
   Acetate [periplasm] ⇌ Acetate [cytosol]

11. Adenosylcobalamin diffusion extracellular to periplasm
   Adenosylcobalamin [extracellular space] ⇌ Adenosylcobalamin [periplasm]

12. Adenosylcobalamin transport via ABC system, periplasmatic
   Adenosylcobalamin [periplasm] + ATP [cytosol] + H2O [cytosol] → Adenosylcobalamin [cytosol] + ADP [cytosol] + H+ [cytosol] + phosphate [cytosol]

13. L-alanyl-L-aspartate diffusion extracellular to periplasm
   L-alanyl-L-aspartate [extracellular space] ⇌ L-alanyl-L-aspartate [periplasm]

14. L-alanyl-L-aspartate transport via ABC system, periplasmatic
   L-alanyl-L-aspartate [periplasm] + ATP [cytosol] + H2O [cytosol] → ADP [cytosol] + L-alanyl-L-aspartate [cytosol] + H+ [cytosol] + phosphate [cytosol]

15. L-alanyl-L-glutamine diffusion extracellular to periplasm
   L-alanyl-L-glutamine [extracellular space] ⇌ L-alanyl-L-glutamine [periplasm]

16. L-alanyl-L-glutamine transport via ABC system, periplasmatic
   L-alanyl-L-glutamine [periplasm] + ATP [cytosol] + H2O [cytosol] → ADP [cytosol] + L-alanyl-L-glutamine [cytosol] + H+ [cytosol] + phosphate [cytosol]

17. L-alanyl-L-glutamate diffusion extracellular to periplasm
   L-alanyl-L-glutamate [extracellular space] ⇌ L-alanyl-L-glutamate [periplasm]

18. L-alanyl-L-glutamate transport via ABC system, periplasmatic
   L-alanyl-L-glutamate [periplasm] + ATP [cytosol] + H2O [cytosol] → ADP [cytosol] + L-alanyl-L-glutamate [cytosol] + H+ [cytosol] + phosphate [cytosol]

19. L-alanylglycine diffusion extracellular to periplasm
   L-alanylglycine [extracellular space] ⇌ L-alanylglycine [periplasm]

20. L-alanylglycine transport via ABC system, periplasmatic
   L-alanylglycine [periplasm] + ATP [cytosol] + H2O [cytosol] → ADP [cytosol] + L-alanylglycine [cytosol] + H+ [cytosol] + phosphate [cytosol]

21. L-alanyl-L-histidine diffusion extracellular to periplasm
   L-alanyl-L-histidine [extracellular space] ⇌ L-alanyl-L-histidine [periplasm]

22. L-alanyl-L-histidine transport via ABC system, periplasmatic
   L-alanyl-L-histidine [periplasm] + ATP [cytosol] + H2O [cytosol] → ADP [cytosol] + L-alanyl-L-histidine [cytosol] + H+ [cytosol] + phosphate [cytosol]

23. L-alanyl-L-leucine diffusion extracellular to periplasm
   L-alanyl-L-leucine [extracellular space] ⇌ L-alanyl-L-leucine [periplasm]

24. L-alanyl-L-leucine transport via ABC system, periplasmatic
   L-alanyl-L-leucine [periplasm] + ATP [cytosol] + H2O [cytosol] → ADP [cytosol] + L-alanyl-L-leucine [cytosol] + H+ [cytosol] + phosphate [cytosol]

25. L-alanyl-L-threonine diffusion extracellular to periplasm
   L-alanyl-L-threonine [extracellular space] ⇌ L-alanyl-L-threonine [periplasm]

26. L-alanyl-L-threonine transport via ABC system, periplasmatic
   L-alanyl-L-threonine [periplasm] + ATP [cytosol] + H2O [cytosol] → ADP [cytosol] + L-alanyl-L-threonine [cytosol] + H+ [cytosol] + phosphate [cytosol]

27. D-alanine diffusion extracellular to periplasm
   D-alanine [extracellular space] ⇌ D-alanine [periplasm]

28. D-Alanine Transport via Proton Symport, periplasmatic
   D-alanine [periplasm] + H+ [periplasm] ⇌ D-alanine [cytosol] + H+ [cytosol]

29. 7-Amino Nitrozepam diffusion extracellular to periplasm
   7-Amino Nitrozepam [extracellular space] ⇌ 7-Amino Nitrozepam [periplasm]

30. 7-Amino Nitrozepam transport, reversible, hypothetical reaction, periplasmatic
   7-Amino Nitrozepam [periplasm] ⇌ 7-Amino Nitrozepam [cytosol]

31. D-Arabinose diffusion extracellular to periplasm
   D-Arabinose [extracellular space] ⇌ D-Arabinose [periplasm]

32. D-Arabinose transport via proton symport, periplasmatic
   D-Arabinose [periplasm] + H+ [periplasm] ⇌ D-Arabinose [cytosol] + H+ [cytosol]

33. L-arabinose diffusion extracellular to periplasm
   L-arabinose [extracellular space] ⇌ L-arabinose [periplasm]

34. L-arabinose transport via ABC system, periplasmatic, EC 3.6.3.17
   L-arabinose [periplasm] + ATP [cytosol] + H2O [cytosol] → ADP [cytosol] + L-arabinose [cytosol] + H+ [cytosol] + phosphate [cytosol]

35. Arbutin diffusion extracellular to periplasm
   Arbutin [extracellular space] ⇌ Arbutin [periplasm]

36. arbutin transport via PEP:Pyr PTS, periplasmatic
   Arbutin [periplasm] + Phosphoenolpyruvate [cytosol] → Arbutin 6-phosphate [cytosol] + Pyruvate [cytosol]

37. L-arginine diffusion extracellular to periplasm
   L-arginine [extracellular space] ⇌ L-arginine [periplasm]

38. Y+Lat2 Utilized Transport, periplasmatic
   L-arginine [periplasm] + Ornithine [cytosol] ⇌ L-arginine [cytosol] + Ornithine [periplasm]

39. Ornithine diffusion extracellular to periplasm
   Ornithine [extracellular space] ⇌ Ornithine [periplasm]

40. butanesulfonate diffusion extracellular to periplasm
   butanesulfonate [extracellular space] ⇌ butanesulfonate [periplasm]

41. butanesulfonate transport via ABC system, periplasmatic
   ATP [cytosol] + butanesulfonate [periplasm] + H2O [cytosol] → ADP [cytosol] + butanesulfonate [cytosol] + H+ [cytosol] + phosphate [cytosol]

42. calcium(2+) diffusion extracellular to periplasm, EC 3.6.3.8
   calcium(2+) [extracellular space] ⇌ calcium(2+) [periplasm]

43. Calcium transport via proton antiport, irreversible, periplasmatic
   calcium(2+) [periplasm] + H+ [cytosol] → calcium(2+) [cytosol] + H+ [periplasm]

44. Cob(I)alamin diffusion extracellular to periplasm
   Cob(I)alamin [extracellular space] ⇌ Cob(I)alamin [periplasm]

45. Cob(1)alamin transport via ABC system, periplasmatic, EC 3.6.3.33
   ATP [cytosol] + Cob(I)alamin [periplasm] + H2O [cytosol] → ADP [cytosol] + Cob(I)alamin [cytosol] + H+ [cytosol] + phosphate [cytosol]

46. Cob(II)alamin diffusion extracellular to periplasm
   Cob(II)alamin [extracellular space] ⇌ Cob(II)alamin [periplasm]

47. Cob(II)alamin transport via ABC system, periplasmatic
   ATP [cytosol] + Cob(II)alamin [periplasm] + H2O [cytosol] → ADP [cytosol] + Cob(II)alamin [cytosol] + H+ [cytosol] + phosphate [cytosol]

48. cadmium transport out via ABC system, periplasmatic
   ATP [cytosol] + Cadmium [cytosol] + H2O [cytosol] → ADP [cytosol] + Cadmium [periplasm] + H+ [cytosol] + phosphate [cytosol]

49. Cadmium diffusion extracellular to periplasm
   Cadmium [extracellular space] ⇌ Cadmium [periplasm]

50. cellobiose diffusion extracellular to periplasm
   cellobiose [extracellular space] ⇌ cellobiose [periplasm]

51. cellobiose transport via PEPPyr PTS, periplasmatic
   cellobiose [periplasm] + Phosphoenolpyruvate [cytosol] → 6-Phospho-beta-D-glucosyl-(1,4)-D-glucose [cytosol] + Pyruvate [cytosol]

52. L-cysteinylglycine diffusion extracellular to periplasm
   L-cysteinylglycine [extracellular space] ⇌ L-cysteinylglycine [periplasm]

53. L-cysteinylglycine transport via ABC system, periplasmatic
   ATP [cytosol] + L-cysteinylglycine [periplasm] + H2O [cytosol] → ADP [cytosol] + L-cysteinylglycine [cytosol] + H+ [cytosol] + phosphate [cytosol]

54. Chloramphenicol diffusion extracellular to periplasm
   Chloramphenicol [extracellular space] ⇌ Chloramphenicol [periplasm]

55. Chloramphenicol transport, reversible, hypothetical reaction, periplasmatic
   Chloramphenicol [periplasm] ⇌ Chloramphenicol [cytosol]

56. Citrate diffusion extracellular to periplasm
   Citrate [extracellular space] ⇌ Citrate [periplasm]

57. citrate transport in via proton symport, periplasmatic
   Citrate [periplasm] + H+ [periplasm] → Citrate [cytosol] + H+ [cytosol]

58. Chloride diffusion extracellular to periplasm
   Chloride [extracellular space] ⇌ Chloride [periplasm]

59. Major Facilitator(MFS) TCDB:2.A.1.14.6, periplasmatic
   Chloride [periplasm] ⇌ Chloride [cytosol]

60. carbon dioxide diffusion extracellular to periplasm
   CO2 [extracellular space] ⇌ CO2 [periplasm]

61. CO2 Transporter via Diffusion, periplasmatic
   CO2 [periplasm] ⇌ CO2 [cytosol]

62. Co2+ diffusion extracellular to periplasm
   Co2+ [extracellular space] ⇌ Co2+ [periplasm]

63. cobalt transport in/out via permease (no H+), periplasmatic
   Co2+ [cytosol] ⇌ Co2+ [periplasm]

64. Cu2+ diffusion extracellular to periplasm
   Cu2+ [extracellular space] ⇌ Cu2+ [periplasm]

65. Copper transport via ABC system, periplasmatic
   ATP [cytosol] + Cu2+ [periplasm] + H2O [cytosol] → ADP [cytosol] + Cu2+ [cytosol] + H+ [cytosol] + phosphate [cytosol]

66. Copper export via ATPase, periplasmatic
   ATP [cytosol] + Cu2+ [cytosol] + H2O [cytosol] → ADP [cytosol] + Cu2+ [periplasm] + H+ [cytosol] + phosphate [cytosol]

67. Clonazepam diffusion extracellular to periplasm
   Clonazepam [extracellular space] ⇌ Clonazepam [periplasm]

68. Clonazepam transport, reversible, hypothetical reaction, periplasmatic
   Clonazepam [periplasm] ⇌ Clonazepam [cytosol]

69. ethanesulfonate diffusion extracellular to periplasm
   ethanesulfonate [extracellular space] ⇌ ethanesulfonate [periplasm]

70. ethanesulfonate transport via ABC system, periplasmatic
   ATP [cytosol] + ethanesulfonate [periplasm] + H2O [cytosol] → ADP [cytosol] + ethanesulfonate [cytosol] + H+ [cytosol] + phosphate [cytosol]

71. ethanol diffusion extracellular to periplasm
   Ethanol [extracellular space] ⇌ Ethanol [periplasm]

72. ethanol reversible transport via proton symport, periplasmatic
   Ethanol [periplasm] + H+ [periplasm] ⇌ Ethanol [cytosol] + H+ [cytosol]

73. Fe2+ diffusion extracellular to periplasm
   Fe2+ [extracellular space] ⇌ Fe2+ [periplasm]

74. iron (II) transport via ABC system, periplasmatic
   ATP [cytosol] + Fe2+ [periplasm] + H2O [cytosol] → ADP [cytosol] + Fe2+ [cytosol] + H+ [cytosol] + phosphate [cytosol]

75. Fe3+ diffusion extracellular to periplasm
   Fe3+ [extracellular space] ⇌ Fe3+ [periplasm]

76. iron (III) transport via ABC system, periplasmatic, EC 3.6.3.30
   ATP [cytosol] + Fe3+ [periplasm] + H2O [cytosol] → ADP [cytosol] + Fe3+ [cytosol] + H+ [cytosol] + phosphate [cytosol]

77. Folate diffusion extracellular to periplasm
   Folate [extracellular space] ⇌ Folate [periplasm]

78. FOLt, periplasmatic
   Folate [periplasm] + H+ [periplasm] ⇌ Folate [cytosol] + H+ [cytosol]

79. Formate diffusion extracellular to periplasm
   Formate [extracellular space] ⇌ Formate [periplasm]

80. formate transport via diffusion, periplasmatic
   Formate [periplasm] ⇌ Formate [cytosol]

81. D-Fructose diffusion extracellular to periplasm
   D-Fructose [extracellular space] ⇌ D-Fructose [periplasm]

82. D-fructose transport via PEP:Pyr PTS, periplasmatic
   D-Fructose [periplasm] + Phosphoenolpyruvate [cytosol] → D-Fructose 1-phosphate [cytosol] + Pyruvate [cytosol]

83. Fumarate diffusion extracellular to periplasm
   Fumarate [extracellular space] ⇌ Fumarate [periplasm]

84. fumarate reversible transport via symport, periplasmatic
   Fumarate [periplasm] + H+ [periplasm] ⇌ Fumarate [cytosol] + H+ [cytosol]

85. galactitol diffusion extracellular to periplasm
   galactitol [extracellular space] ⇌ galactitol [periplasm]

86. Galactitol transport via PEP:Pyr PTS, periplasmatic
   galactitol [periplasm] + Phosphoenolpyruvate [cytosol] → Galactitol 1-phosphate [cytosol] + Pyruvate [cytosol]

87. D-Glucosamine diffusion extracellular to periplasm
   D-Glucosamine [extracellular space] ⇌ D-Glucosamine [periplasm]

88. D-glucosamine transport via PEP:Pyr PTS, periplasmatic
   D-Glucosamine [periplasm] + Phosphoenolpyruvate [cytosol] → D-Glucosamine 6-phosphate [cytosol] + Pyruvate [cytosol]

89. D-glucose diffusion extracellular to periplasm
   D-glucose [extracellular space] ⇌ D-glucose [periplasm]

90. D-glucose transport via ABC system, periplasmatic, EC 3.6.3.17
   ATP [cytosol] + D-glucose [periplasm] + H2O [cytosol] → ADP [cytosol] + D-glucose [cytosol] + H+ [cytosol] + phosphate [cytosol]

91. D-glucose transport via PEP:Pyr PTS, periplasmatic
   D-glucose [periplasm] + Phosphoenolpyruvate [cytosol] → D-Glucose 6-phosphate [cytosol] + Pyruvate [cytosol]

92. L-glutamate diffusion extracellular to periplasm
   L-glutamate [extracellular space] ⇌ L-glutamate [periplasm]

93. L-glutamate transport via proton symport, reversible, periplasmatic
   L-glutamate [periplasm] + H+ [periplasm] ⇌ L-glutamate [cytosol] + H+ [cytosol]

94. Na+/glutamate symport (reversible), periplasmatic
   L-glutamate [periplasm] + Sodium [periplasm] ⇌ L-glutamate [cytosol] + Sodium [cytosol]

95. Glycyl-L-asparagine diffusion extracellular to periplasm
   Glycyl-L-asparagine [extracellular space] ⇌ Glycyl-L-asparagine [periplasm]

96. Glycyl-L-asparagine transport via ABC system, periplasmatic
   ATP [cytosol] + Glycyl-L-asparagine [periplasm] + H2O [cytosol] → ADP [cytosol] + Glycyl-L-asparagine [cytosol] + H+ [cytosol] + phosphate [cytosol]

97. Glycyl-L-aspartate diffusion extracellular to periplasm
   Glycyl-L-aspartate [extracellular space] ⇌ Glycyl-L-aspartate [periplasm]

98. Glycyl-L-aspartate transport via ABC system, periplasmatic
   ATP [cytosol] + Glycyl-L-aspartate [periplasm] + H2O [cytosol] → ADP [cytosol] + Glycyl-L-aspartate [cytosol] + H+ [cytosol] + phosphate [cytosol]

99. glycine betaine diffusion extracellular to periplasm
   glycine betaine [extracellular space] ⇌ glycine betaine [periplasm]

100. Glycine betaine transport via ABC system, periplasmatic
   ATP [cytosol] + glycine betaine [periplasm] + H2O [cytosol] → ADP [cytosol] + glycine betaine [cytosol] + H+ [cytosol] + phosphate [cytosol]

101. Gly-Cys diffusion extracellular to periplasm
   Gly-Cys [extracellular space] ⇌ Gly-Cys [periplasm]

102. Gly-Cys ABC transporter, periplasmatic
   ATP [cytosol] + Gly-Cys [periplasm] + H2O [cytosol] → ADP [cytosol] + Gly-Cys [cytosol] + H+ [cytosol] + phosphate [cytosol]

103. Glycyl-L-glutamine diffusion extracellular to periplasm
   Glycyl-L-glutamine [extracellular space] ⇌ Glycyl-L-glutamine [periplasm]

104. Glycyl-L-glutamine transport via ABC system, periplasmatic
   ATP [cytosol] + Glycyl-L-glutamine [periplasm] + H2O [cytosol] → ADP [cytosol] + Glycyl-L-glutamine [cytosol] + H+ [cytosol] + phosphate [cytosol]

105. Glycyl-L-glutamate diffusion extracellular to periplasm
   Glycyl-L-glutamate [extracellular space] ⇌ Glycyl-L-glutamate [periplasm]

106. Glycyl-L-glutamate transport via ABC system, periplasmatic
   ATP [cytosol] + Glycyl-L-glutamate [periplasm] + H2O [cytosol] → ADP [cytosol] + Glycyl-L-glutamate [cytosol] + H+ [cytosol] + phosphate [cytosol]

107. Glycylleucine diffusion extracellular to periplasm
   Glycylleucine [extracellular space] ⇌ Glycylleucine [periplasm]

108. Transport of Glycylleucine by the Apical Pept1 Amino Acid Transporters, periplasmatic
   Glycylleucine [periplasm] + H+ [periplasm] → Glycylleucine [cytosol] + H+ [cytosol]

109. Glycyl-L-methionine diffusion extracellular to periplasm
   Glycyl-L-methionine [extracellular space] ⇌ Glycyl-L-methionine [periplasm]

110. Glycyl-L-methionine transport via ABC system, periplasmatic
   ATP [cytosol] + Glycyl-L-methionine [periplasm] + H2O [cytosol] → ADP [cytosol] + Glycyl-L-methionine [cytosol] + H+ [cytosol] + phosphate [cytosol]

111. Glycylphenylalanine diffusion extracellular to periplasm
   Glycylphenylalanine [extracellular space] ⇌ Glycylphenylalanine [periplasm]

112. Glycyl-L-phenylalanine transport via ABC system, periplasmatic
   ATP [cytosol] + Glycylphenylalanine [periplasm] + H2O [cytosol] → ADP [cytosol] + Glycylphenylalanine [cytosol] + H+ [cytosol] + phosphate [cytosol]

113. Glycylproline diffusion extracellular to periplasm
   Glycylproline [extracellular space] ⇌ Glycylproline [periplasm]

114. Glycyl-L-proline transport via ABC system, periplasmatic
   ATP [cytosol] + Glycylproline [periplasm] + H2O [cytosol] → ADP [cytosol] + Glycylproline [cytosol] + H+ [cytosol] + phosphate [cytosol]

115. Glycyl-L-tyrosine diffusion extracellular to periplasm
   Glycyl-L-tyrosine [extracellular space] ⇌ Glycyl-L-tyrosine [periplasm]

116. Glycyl-L-tyrosine transport via ABC system, periplasmatic
   ATP [cytosol] + Glycyl-L-tyrosine [periplasm] + H2O [cytosol] → ADP [cytosol] + Glycyl-L-tyrosine [cytosol] + H+ [cytosol] + phosphate [cytosol]

117. Glycine diffusion extracellular to periplasm
   Glycine [extracellular space] ⇌ Glycine [periplasm]

118. Glycine Reversible Transport via Proton Symport, periplasmatic
   Glycine [periplasm] + H+ [periplasm] ⇌ Glycine [cytosol] + H+ [cytosol]

119. glycine reversible transport via sodium symport, periplasmatic
   Glycine [periplasm] + Sodium [periplasm] ⇌ Glycine [cytosol] + Sodium [cytosol]

120. Water diffusion extracellular to periplasm
   H2O [extracellular space] ⇌ H2O [periplasm]

121. H2O Transport via Diffusion, periplasmatic
   H2O [periplasm] ⇌ H2O [cytosol]

122. Hydrogen sulfide diffusion extracellular to periplasm
   Hydrogen sulfide [extracellular space] ⇌ Hydrogen sulfide [periplasm]

123. h2s transport (diffusion), periplasmatic
   Hydrogen sulfide [periplasm] ⇌ Hydrogen sulfide [cytosol]

124. hydrogen transport, periplasmatic
   Hydrogen [cytosol] ⇌ Hydrogen [periplasm]

125. Hydrogen diffusion extracellular to periplasm
   Hydrogen [extracellular space] ⇌ Hydrogen [periplasm]

126. hexanesulfonate diffusion extracellular to periplasm
   hexanesulfonate [extracellular space] ⇌ hexanesulfonate [periplasm]

127. hexanesulfonate transport via ABC system, periplasmatic
   ATP [cytosol] + H2O [cytosol] + hexanesulfonate [periplasm] → ADP [cytosol] + H+ [cytosol] + hexanesulfonate [cytosol] + phosphate [cytosol]

128. Mercury (Hg+2) ABC transporter, periplasmatic
   ATP [cytosol] + H2O [cytosol] + Hg2+ [cytosol] → ADP [cytosol] + H+ [cytosol] + Hg2+ [periplasm] + phosphate [cytosol]

129. Hg2+ diffusion extracellular to periplasm
   Hg2+ [extracellular space] ⇌ Hg2+ [periplasm]

130. Hypoxanthine diffusion extracellular to periplasm
   Hypoxanthine [extracellular space] ⇌ Hypoxanthine [periplasm]

131. Hypoxanthine Transport, periplasmatic
   Hypoxanthine [periplasm] ⇌ Hypoxanthine [cytosol]

132. proton diffusion extracellular to periplasm
   H+ [extracellular space] ⇌ H+ [periplasm]

133. L-isoleucine diffusion extracellular to periplasm
   L-isoleucine [extracellular space] ⇌ L-isoleucine [periplasm]

134. L-isoleucine transport via ABC system, periplasmatic
   ATP [cytosol] + H2O [cytosol] + L-isoleucine [periplasm] → ADP [cytosol] + H+ [cytosol] + L-isoleucine [cytosol] + phosphate [cytosol]

135. Isethionic acid diffusion extracellular to periplasm
   Isethionic acid [extracellular space] ⇌ Isethionic acid [periplasm]

136. isethionate transport via ABC system, periplasmatic
   ATP [cytosol] + H2O [cytosol] + Isethionic acid [periplasm] → ADP [cytosol] + H+ [cytosol] + Isethionic acid [cytosol] + phosphate [cytosol]

137. potassium diffusion extracellular to periplasm
   potassium [extracellular space] ⇌ potassium [periplasm]

138. potassium transport via uniport reversible (facilitated diffusion), periplasmatic
   potassium [periplasm] ⇌ potassium [cytosol]

139. potassium proton antiporter irreversible, periplasmatic
   H+ [periplasm] + potassium [cytosol] → H+ [cytosol] + potassium [periplasm]

140. D-lactate diffusion extracellular to periplasm
   D-lactate [extracellular space] ⇌ D-lactate [periplasm]

141. D-Lactate Transport via Proton Symport, periplasmatic
   H+ [periplasm] + D-lactate [periplasm] ⇌ H+ [cytosol] + D-lactate [cytosol]

142. L-lactate diffusion extracellular to periplasm
   L-lactate [extracellular space] ⇌ L-lactate [periplasm]

143. L-Lactate Reversible Transport via Proton Symport, periplasmatic
   H+ [periplasm] + L-lactate [periplasm] ⇌ H+ [cytosol] + L-lactate [cytosol]

144. L-cysteate(1-) diffusion extracellular to periplasm
   L-cysteate(1-) [extracellular space] ⇌ L-cysteate(1-) [periplasm]

145. L-cysteate transport via ABC system, periplasmatic
   L-cysteate(1-) [periplasm] + ATP [cytosol] + H2O [cytosol] → L-cysteate(1-) [cytosol] + ADP [cytosol] + H+ [cytosol] + phosphate [cytosol]

146. L-leucine diffusion extracellular to periplasm
   L-leucine [extracellular space] ⇌ L-leucine [periplasm]

147. L-leucine transport via ABC system, periplasmatic
   ATP [cytosol] + H2O [cytosol] + L-leucine [periplasm] → ADP [cytosol] + H+ [cytosol] + L-leucine [cytosol] + phosphate [cytosol]

148. L-lysine diffusion extracellular to periplasm
   L-lysine [extracellular space] ⇌ L-lysine [periplasm]

149. L-lysine transport out via proton antiport reversible, periplasmatic
   H+ [periplasm] + L-lysine [cytosol] ⇌ H+ [cytosol] + L-lysine [periplasm]

150. Maltose diffusion extracellular to periplasm
   Maltose [extracellular space] ⇌ Maltose [periplasm]

151. maltose transport via ABC system, periplasmatic, EC 3.6.3.19
   ATP [cytosol] + H2O [cytosol] + Maltose [periplasm] → ADP [cytosol] + H+ [cytosol] + Maltose [cytosol] + phosphate [cytosol]

152. maltose transport via PEP:Pyr PTS, periplasmatic
   Maltose [periplasm] + Phosphoenolpyruvate [cytosol] → Maltose 6-phosphate [cytosol] + Pyruvate [cytosol]

153. D-Mannose diffusion extracellular to periplasm
   D-Mannose [extracellular space] ⇌ D-Mannose [periplasm]

154. D-mannose transport via PEP:Pyr PTS, periplasmatic
   D-Mannose [periplasm] + Phosphoenolpyruvate [cytosol] → D-Mannose 6-phosphate [cytosol] + Pyruvate [cytosol]

155. L-methionyl-L-alanine diffusion extracellular to periplasm
   L-methionyl-L-alanine [extracellular space] ⇌ L-methionyl-L-alanine [periplasm]

156. L-methionyl-L-alanine transport via ABC system, periplasmatic
   ATP [cytosol] + H2O [cytosol] + L-methionyl-L-alanine [periplasm] → ADP [cytosol] + H+ [cytosol] + L-methionyl-L-alanine [cytosol] + phosphate [cytosol]

157. L-methionine-R-sulfoxide diffusion extracellular to periplasm
   L-methionine-R-sulfoxide [extracellular space] ⇌ L-methionine-R-sulfoxide [periplasm]

158. L-methionine R-oxide transport via ABC system, periplasmatic
   ATP [cytosol] + H2O [cytosol] + L-methionine-R-sulfoxide [periplasm] → ADP [cytosol] + H+ [cytosol] + L-methionine-R-sulfoxide [cytosol] + phosphate [cytosol]

159. L-Methionine Sulfoxide diffusion extracellular to periplasm
   L-Methionine Sulfoxide [extracellular space] ⇌ L-Methionine Sulfoxide [periplasm]

160. L-methionine S-oxide transport via ABC system, periplasmatic
   ATP [cytosol] + H2O [cytosol] + L-Methionine Sulfoxide [periplasm] → ADP [cytosol] + H+ [cytosol] + L-Methionine Sulfoxide [cytosol] + phosphate [cytosol]

161. D-Methionine diffusion extracellular to periplasm
   D-Methionine [extracellular space] ⇌ D-Methionine [periplasm]

162. D-methionine transport via ABC system, periplasmatic
   ATP [cytosol] + H2O [cytosol] + D-Methionine [periplasm] → ADP [cytosol] + H+ [cytosol] + D-Methionine [cytosol] + phosphate [cytosol]

163. L-methionine diffusion extracellular to periplasm
   L-methionine [extracellular space] ⇌ L-methionine [periplasm]

164. L-methionine transport via ABC system, periplasmatic
   ATP [cytosol] + H2O [cytosol] + L-methionine [periplasm] → ADP [cytosol] + H+ [cytosol] + L-methionine [cytosol] + phosphate [cytosol]

165. magnesium diffusion extracellular to periplasm
   magnesium [extracellular space] ⇌ magnesium [periplasm]

166. magnesium transport via ABC system, periplasmatic
   ATP [cytosol] + H2O [cytosol] + magnesium [periplasm] → ADP [cytosol] + H+ [cytosol] + magnesium [cytosol] + phosphate [cytosol]

167. Mn2+ diffusion extracellular to periplasm
   Mn2+ [extracellular space] ⇌ Mn2+ [periplasm]

168. manganese transport in via proton symport, periplasmatic
   H+ [periplasm] + Mn2+ [periplasm] → H+ [cytosol] + Mn2+ [cytosol]

169. D-Mannitol diffusion extracellular to periplasm
   D-Mannitol [extracellular space] ⇌ D-Mannitol [periplasm]

170. mannitol transport via PEP:Pyr PTS, periplasmatic
   D-Mannitol [periplasm] + Phosphoenolpyruvate [cytosol] → D-Mannitol 1-phosphate [cytosol] + Pyruvate [cytosol]

171. 3-(n-Morpholino)Propanesulfonic Acid diffusion extracellular to periplasm
   3-(n-Morpholino)Propanesulfonic Acid [extracellular space] ⇌ 3-(n-Morpholino)Propanesulfonic Acid [periplasm]

172. MOPS transport via ABC system, periplasmatic
   ATP [cytosol] + H2O [cytosol] + 3-(n-Morpholino)Propanesulfonic Acid [periplasm] → ADP [cytosol] + H+ [cytosol] + 3-(n-Morpholino)Propanesulfonic Acid [cytosol] + phosphate [cytosol]

173. Menaquinone 7 diffusion extracellular to periplasm
   Menaquinone 7 [extracellular space] ⇌ Menaquinone 7 [periplasm]

174. Menaquinone secretion (menaquinone 7), periplasmatic
   Menaquinone 7 [periplasm] → Menaquinone 7 [cytosol]

175. methanesulfonate diffusion extracellular to periplasm
   methanesulfonate [extracellular space] ⇌ methanesulfonate [periplasm]

176. methanesulfonate transport via ABC system (periplasm), periplasmatic
   ATP [cytosol] + H2O [cytosol] + methanesulfonate [periplasm] → ADP [cytosol] + H+ [cytosol] + methanesulfonate [cytosol] + phosphate [cytosol]

177. Sodium diffusion extracellular to periplasm
   Sodium [extracellular space] ⇌ Sodium [periplasm]

178. Nicotinic acid transport by proton symport reversible, periplasmatic
   H+ [cytosol] + Nicotinate [cytosol] ⇌ H+ [periplasm] + Nicotinate [periplasm]

179. Nicotinate diffusion extracellular to periplasm
   Nicotinate [extracellular space] ⇌ Nicotinate [periplasm]

180. Nitrosochloramphenicol diffusion extracellular to periplasm
   Nitrosochloramphenicol [extracellular space] ⇌ Nitrosochloramphenicol [periplasm]

181. Nitrosochloramphenicol transport, reversible, hypothetical reaction, periplasmatic
   Nitrosochloramphenicol [periplasm] ⇌ Nitrosochloramphenicol [cytosol]

182. Transport of Ammonium ion, periplasmatic
   Ammonium [periplasm] ⇌ Ammonium [cytosol]

183. Ammonium diffusion extracellular to periplasm
   Ammonium [extracellular space] ⇌ Ammonium [periplasm]

184. Nitrazepam, Benzalin, Neozepam diffusion extracellular to periplasm
   Nitrazepam, Benzalin, Neozepam [extracellular space] ⇌ Nitrazepam, Benzalin, Neozepam [periplasm]

185. Nitrazepam transport, reversible, hypothetical reaction, periplasmatic
   Nitrazepam, Benzalin, Neozepam [periplasm] ⇌ Nitrazepam, Benzalin, Neozepam [cytosol]

186. O2 transport in via diffusion, periplasmatic
   O2 [periplasm] → O2 [cytosol]

187. O2 diffusion extracellular to periplasm
   O2 [extracellular space] ⇌ O2 [periplasm]

188. octadecanoate (n-C18:0) diffusion extracellular to periplasm
   octadecanoate (n-C18:0) [extracellular space] ⇌ octadecanoate (n-C18:0) [periplasm]

189. Octadecanoate transport via proton symport, periplasmatic
   H+ [periplasm] + octadecanoate (n-C18:0) [periplasm] → H+ [cytosol] + octadecanoate (n-C18:0) [cytosol]

190. Lead diffusion extracellular to periplasm
   Lead [extracellular space] ⇌ Lead [periplasm]

191. Lead (Pb+2) ABC transporter, periplasmatic
   ATP [cytosol] + H2O [cytosol] + Lead [cytosol] → ADP [cytosol] + H+ [cytosol] + Lead [periplasm] + phosphate [cytosol]

192. Protoheme diffusion extracellular to periplasm
   Protoheme [extracellular space] ⇌ Protoheme [periplasm]

193. Heme transport via ABC system, periplasmatic
   ATP [cytosol] + H2O [cytosol] + Protoheme [periplasm] → ADP [cytosol] + H+ [cytosol] + Protoheme [cytosol] + phosphate [cytosol]

194. Phenol diffusion extracellular to periplasm
   Phenol [extracellular space] ⇌ Phenol [periplasm]

195. Phenol reversible transport via proton symport, periplasmatic
   H+ [periplasm] + Phenol [periplasm] ⇌ H+ [cytosol] + Phenol [cytosol]

196. L-phenylalanine diffusion extracellular to periplasm
   L-phenylalanine [extracellular space] ⇌ L-phenylalanine [periplasm]

197. L-phenylalanine reversible transport via proton symport, periplasmatic
   H+ [periplasm] + L-phenylalanine [periplasm] ⇌ H+ [cytosol] + L-phenylalanine [cytosol]

198. phosphate transport via ABC system, periplasmatic
   ATP [cytosol] + H2O [cytosol] + phosphate [periplasm] → ADP [cytosol] + H+ [cytosol] + 2 phosphate [cytosol]

199. Transport of Orthophosphate, periplasmatic
   H+ [periplasm] + phosphate [periplasm] ⇌ H+ [cytosol] + phosphate [cytosol]

200. hydrogenphosphate diffusion extracellular to periplasm
   phosphate [extracellular space] ⇌ phosphate [periplasm]

201. Diphosphate export via proton symport, periplasmatic
   H+ [cytosol] + Diphosphate [cytosol] → H+ [periplasm] + Diphosphate [periplasm]

202. Diphosphate diffusion extracellular to periplasm
   Diphosphate [extracellular space] ⇌ Diphosphate [periplasm]

203. L-proline diffusion extracellular to periplasm
   L-proline [extracellular space] ⇌ L-proline [periplasm]

204. L-proline transport via ABC system, periplasmatic
   ATP [cytosol] + H2O [cytosol] + L-proline [periplasm] → ADP [cytosol] + H+ [cytosol] + phosphate [cytosol] + L-proline [cytosol]

205. proline transporter, periplasmatic
   Sodium [periplasm] + L-proline [periplasm] ⇌ Sodium [cytosol] + L-proline [cytosol]

206. Salicin diffusion extracellular to periplasm
   Salicin [extracellular space] ⇌ Salicin [periplasm]

207. salicin transport via PEP:Pyr PTS, periplasmatic
   Phosphoenolpyruvate [cytosol] + Salicin [periplasm] → Pyruvate [cytosol] + Salicin 6-phosphate [cytosol]

208. D-glucitol diffusion extracellular to periplasm
   D-glucitol [extracellular space] ⇌ D-glucitol [periplasm]

209. D sorbitol transport via PEPPyr PTS, periplasmatic
   Phosphoenolpyruvate [cytosol] + D-glucitol [periplasm] → Pyruvate [cytosol] + D-Sorbitol 6-phosphate [cytosol]

210. D-serine diffusion extracellular to periplasm
   D-serine [extracellular space] ⇌ D-serine [periplasm]

211. d_Serine transport via proton symport, periplasmatic
   H+ [periplasm] + D-serine [periplasm] ⇌ H+ [cytosol] + D-serine [cytosol]

212. L-serine diffusion extracellular to periplasm
   L-serine [extracellular space] ⇌ L-serine [periplasm]

213. L-serine reversible transport via proton symport, periplasmatic
   H+ [periplasm] + L-serine [periplasm] ⇌ H+ [cytosol] + L-serine [cytosol]

214. Siroheme diffusion extracellular to periplasm
   Siroheme [extracellular space] ⇌ Siroheme [periplasm]

215. Siroheme transport via ABC system, periplasmatic
   ATP [cytosol] + H2O [cytosol] + Siroheme [periplasm] → ADP [cytosol] + H+ [cytosol] + phosphate [cytosol] + Siroheme [cytosol]

216. sulfate diffusion extracellular to periplasm
   sulfate [extracellular space] ⇌ sulfate [periplasm]

217. sulfate transport in via proton symport, periplasmatic
   H+ [periplasm] + sulfate [periplasm] ⇌ H+ [cytosol] + sulfate [cytosol]

218. Spermidine diffusion extracellular to periplasm
   Spermidine [extracellular space] ⇌ Spermidine [periplasm]

219. spermidine transport via ABC system, periplasmatic, EC 3.6.3.31
   ATP [cytosol] + H2O [cytosol] + Spermidine [periplasm] → ADP [cytosol] + H+ [cytosol] + phosphate [cytosol] + Spermidine [cytosol]

220. Succinate diffusion extracellular to periplasm
   Succinate [extracellular space] ⇌ Succinate [periplasm]

221. succinate transport via proton symport, periplasmatic
   H+ [periplasm] + Succinate [periplasm] ⇌ H+ [cytosol] + Succinate [cytosol]

222. Sucrose diffusion extracellular to periplasm
   Sucrose [extracellular space] ⇌ Sucrose [periplasm]

223. sucrose transport via PEP:Pyr PTS, periplasmatic
   Phosphoenolpyruvate [cytosol] + Sucrose [periplasm] → Pyruvate [cytosol] + Sucrose 6-phosphate [cytosol]

224. sulfoacetate diffusion extracellular to periplasm
   sulfoacetate [extracellular space] ⇌ sulfoacetate [periplasm]

225. sulfoacetate transport via ABC system, periplasmatic
   ATP [cytosol] + H2O [cytosol] + sulfoacetate [periplasm] → ADP [cytosol] + H+ [cytosol] + phosphate [cytosol] + sulfoacetate [cytosol]

226. Taurine diffusion extracellular to periplasm
   Taurine [extracellular space] ⇌ Taurine [periplasm]

227. taurine transport via ABC system, periplasmatic, EC 3.6.3.36
   ATP [cytosol] + H2O [cytosol] + Taurine [periplasm] → ADP [cytosol] + H+ [cytosol] + phosphate [cytosol] + Taurine [cytosol]

228. L-threonine diffusion extracellular to periplasm
   L-threonine [extracellular space] ⇌ L-threonine [periplasm]

229. L-threonine reversible transport via proton symport, periplasmatic
   H+ [periplasm] + L-threonine [periplasm] ⇌ H+ [cytosol] + L-threonine [cytosol]

230. Thymidine diffusion extracellular to periplasm
   Thymidine [extracellular space] ⇌ Thymidine [periplasm]

231. Thymidine Transport in via Proton Symport Reversible, periplasmatic
   H+ [periplasm] + Thymidine [periplasm] ⇌ H+ [cytosol] + Thymidine [cytosol]

232. Trimethylamine N-oxide diffusion extracellular to periplasm
   Trimethylamine N-oxide [extracellular space] ⇌ Trimethylamine N-oxide [periplasm]

233. trimethylamine diffusion extracellular to periplasm
   trimethylamine [extracellular space] ⇌ trimethylamine [periplasm]

234. Trehalose diffusion extracellular to periplasm
   Trehalose [extracellular space] ⇌ Trehalose [periplasm]

235. trehalose transport via PEP:Pyr PTS, periplasmatic, EC 2.7.1.69
   Phosphoenolpyruvate [cytosol] + Trehalose [periplasm] → Pyruvate [cytosol] + alpha,alpha-Trehalose 6-phosphate [cytosol]

236. L-tryptophan diffusion extracellular to periplasm
   L-tryptophan [extracellular space] ⇌ L-tryptophan [periplasm]

237. L-tryptophan reversible transport via proton symport, periplasmatic
   H+ [periplasm] + L-tryptophan [periplasm] ⇌ H+ [cytosol] + L-tryptophan [cytosol]

238. thiosulfate(2-) diffusion extracellular to periplasm
   thiosulfate(2-) [extracellular space] ⇌ thiosulfate(2-) [periplasm]

239. Thiosulfate transport in via proton symport, periplasmatic
   H+ [periplasm] + thiosulfate(2-) [periplasm] ⇌ H+ [cytosol] + thiosulfate(2-) [cytosol]

240. tetradecanoate (n-C14:0) diffusion extracellular to periplasm
   tetradecanoate (n-C14:0) [extracellular space] ⇌ tetradecanoate (n-C14:0) [periplasm]

241. Tetradecanoate transport via proton symport, periplasmatic
   H+ [periplasm] + tetradecanoate (n-C14:0) [periplasm] → H+ [cytosol] + tetradecanoate (n-C14:0) [cytosol]

242. L-tyrosine diffusion extracellular to periplasm
   L-tyrosine [extracellular space] ⇌ L-tyrosine [periplasm]

243. L-tyrosine reversible transport via proton symport, periplasmatic
   H+ [periplasm] + L-tyrosine [periplasm] ⇌ H+ [cytosol] + L-tyrosine [cytosol]

244. uracil diffusion extracellular to periplasm
   uracil [extracellular space] ⇌ uracil [periplasm]

245. uracil transport in via proton symport reversible, periplasmatic
   H+ [periplasm] + uracil [periplasm] ⇌ H+ [cytosol] + uracil [cytosol]

246. L-valine diffusion extracellular to periplasm
   L-valine [extracellular space] ⇌ L-valine [periplasm]

247. L-valine transport via ABC system, periplasmatic
   ATP [cytosol] + H2O [cytosol] + L-valine [periplasm] → ADP [cytosol] + H+ [cytosol] + phosphate [cytosol] + L-valine [cytosol]

248. Zinc diffusion extracellular to periplasm
   Zinc [extracellular space] ⇌ Zinc [periplasm]

249. zinc transport via ABC system, periplasmatic, EC 3.6.3.5
   ATP [cytosol] + H2O [cytosol] + Zinc [periplasm] → ADP [cytosol] + H+ [cytosol] + phosphate [cytosol] + Zinc [cytosol]

Subsystem: Transport, periplasmatic